Glycolysis (SMP0502680)

Organism: Enterobacter hormaechei YT2
Category: Metabolite Pathway / Metabolic
Propagated by homology from SMP0290558

Description
Glycolysis is a metabolic pathway consisting of ten reactions that convert glucose to pyruvate, releasing energy to form ATP and NADH. It occurs in two phases: the chemical priming phase and the energy-yielding phase. In the priming phase, D-glucose, which can be imported or derived from galactose metabolism, is phosphorylated to glucose-6-phosphate by a hexokinase-like enzyme, using ATP. This is then converted to fructose-6-phosphate, which is further phosphorylated to fructose-1,6-bisphosphate by 6-phosphofructokinase, also using ATP. Aldolase then splits fructose-1,6-bisphosphate into dihydroxyacetone phosphate and glyceraldehyde-3-phosphate, which can interconvert via triosephosphate isomerase. In the energy-yielding phase, glyceraldehyde-3-phosphate is converted to 1,3-bisphosphoglycerate by glyceraldehyde-3-phosphate dehydrogenase, producing NADH in the process. ATP is generated when 1,3-bisphosphoglycerate is converted to 3-phosphoglycerate. Further steps involve the conversion of 3-phosphoglycerate to 2-phosphoglycerate by phosphoglycerate mutase, followed by conversion to phosphoenolpyruvate by enolase. Finally, pyruvate kinase converts phosphoenolpyruvate to pyruvate, producing ATP in the process. Pyruvate then participates in further metabolic pathways, including pyruvate metabolism, tyrosine metabolism, and the synthesis of pantothenate and CoA.